GCF_001421965 (apachecolab/GEM-Generation-Pipeline): Fatty acid activation
Organism: an organism or community that the file does not name
5 reactions and 2 genes.
The model file names no subsystems; reactions are grouped by the subsystem or pathway that their identifiers have in BiGG, VMH, KEGG or MetaCyc, so a group may be only a fragment of its pathway.

reaction | equation | compartment | EC | gene rule | PMID
FACOAL160: Fatty acid  CoA ligase  hexadecanoate | ATP + CoA + Hexadecanoate (n-C16:0) => AMP + Palmitoyl-CoA (n-C16:0CoA) + Diphosphate | cytosol | 6.2.1.3 | WP_055995802.1 or WP_055997052.1 | -
FACOAL161: Fatty acid  CoA ligase  hexadecenoate | ATP + CoA + Hexadecenoate (n-C16:1) => AMP + Hexadecenoyl-CoA (n-C16:1CoA) + Diphosphate | cytosol | - | WP_055995802.1 or WP_055997052.1 | -
FACOAL181: Fatty acid  CoA ligase  octadecenoate | ATP + CoA + Octadecenoate (n-C18:1) => AMP + Octadecenoyl-CoA (n-C18:1CoA) + Diphosphate | cytosol | - | WP_055995802.1 or WP_055997052.1 | -
FACOAL1812: Fatty-acid--CoA ligase | ATP + CoA + Vaccenic acid => AMP + Diphosphate + Vaccenyl coenzyme A | cytosol | - | - | -
FACOAL1821: Linoleic acid:CoA ligase (AMP-forming) | ATP + CoA + Linoleic acid (all cis C18:2) n-6 => AMP + Linoleic coenzyme A + Diphosphate | cytosol | 6.2.1.3 | - | -

Genes: WP_055995802.1, WP_055997052.1